AGORA2 Staphylococcus epidermidis NIH06004: Propanoate metabolism
Organism: Staphylococcus epidermidis NIH06004
10 reactions and 17 genes.

reaction | equation | compartment | EC | gene rule | PMID
2-Hydroxybutyrate:NAD+ Oxidoreductase | 2-Hydroxybutyrate + NAD+ <-> 2-Oxobutanoate + H+ + NADH | cytosol | 1.1.1.27 | HMPREF1389_RS10505 or EQW00_RS01975 [WP_001830650.1] | -
2-Oxobutanoate formate lyase | 2-Oxobutanoate + CoA -> Formate + Propanoyl-CoA | cytosol | 2.3.1.54 | HMPREF1389_RS09555 | -
Phosphate acetyltransferase | phosphate + Propanoyl-CoA -> CoA + Propanoyl phosphate | cytosol | 2.3.1.8 | WP_002445772.1 or HMPREF1389_RS04785 | -
Propionate kinase | ADP + Propanoyl phosphate <-> ATP + Propionate | cytosol | 2.7.2.1 | EQW00_RS05755 [WP_001830869.1] or HMPREF1389_RS02585 | -
S 2 Methyl 3 oxopropanoyl CoA pyruvate carboxyltransferase | (S)-methylmalonyl-CoA(5-) + Pyruvate <-> Oxaloacetate + Propanoyl-CoA | cytosol | - | EQW00_RS08240 [WP_001830068.1] or HMPREF1389_RS07515 | -
Malonyl CoA pyruvate carboxytransferase | Malonyl-CoA + Pyruvate <-> Acetyl-CoA + Oxaloacetate | cytosol | - | EQW00_RS08240 [WP_001830068.1] or HMPREF1389_RS07515 | -
Acetoacetyl Coenzyme A:Acetate Coa-Transferase | Acetoacetate + ATP + CoA -> Acetoacetyl-CoA + AMP + Diphosphate | cytosol | 6.2.1.16 | unknown gene and (HMPREF1389_RS04715 or EQW00_RS10915 [WP_002438725.1] or HMPREF1389_RS09695) | -
ATP:branched-chain-fatty-acid 1-phosphotransferase | ATP + H+ + Isobutyrate, 2-Methylpropanoate <-> 2-Methylpropanoyl phosphate + ADP | cytosol | - | EQW00_RS07620 [WP_001829461.1] or WP_001832792.1 | -
(S)-Methylmalonyl-CoA hydrolase | H2O + (S)-methylmalonyl-CoA(5-) <-> Methylmalonate + CoA + H+ | cytosol | - | HMPREF1389_RS01385 | -
3-Oxopropanoate:NADP+ oxidoreductase (decarboxylating, CoA-acetylating) | CoA + 3-oxopropanoate + NADP+ <-> H+ + Malonyl-CoA + NADPH | cytosol | - | EQW00_RS07295 [WP_001831123.1] or HMPREF1389_RS04065 | -